Xenobiotic tolerance in an organism or community that the file does not name
Subsystem of SRR9205540.asm1 (Gibbons-Lab/2021_microbiome_course_data), a genome-scale metabolic model of an organism or community that the file does not name. It holds 11 reactions and 3 genes.
The model file names no subsystems; reactions are grouped by the subsystem or pathway that their identifiers have in BiGG, VMH, KEGG or MetaCyc, so a group may be only a fragment of its pathway.

reaction | equation | compartment | EC | gene rule | PMID
TNTR1: TNT nitroreductase 4 Hydroxylamino 2 6 dinitrotoluene | H+ + 2 NADPH + 2 4 6 Trinitrotoluene → 4 Hydroxylamino 2 6 dinitrotoluene + H2O + 2 NADP+ | cytosol | - | k141_32_116 | -
TNTHAC1: 2 4 6 dinitrotoluene meisenheimer dihydrideTNT derived hydroxylamines condensation | 4 Hydroxylamino 2 6 dinitrotoluene + 2 4 6 trinitrotoluene Meisenheimer dihydride complex → N N bis 3 5 dinitrotolyl amine + H2O + Nitrite | cytosol | - | none (spontaneous) | -
DNTAep: N N bis 3 5 dinitrotolyl  amine extrusion pump | N N bis 3 5 dinitrotolyl amine [cytosol] + H+ [periplasm] → N N bis 3 5 dinitrotolyl amine [extracellular space] + H+ [cytosol] | several | - | k141_35_71 and k141_49_47 | -
TNTR1x: TNT nitroreductase 4 Hydroxylamino 2 6 dinitrotoluene | H+ + 2 NADH + 2 4 6 Trinitrotoluene → 4 Hydroxylamino 2 6 dinitrotoluene + H2O + 2 NAD+ | cytosol | - | k141_32_116 | -
TNTR2: TNT nitroreductase 2 Hydroxylamino 4 6 dinitrotoluene | H+ + 2 NADPH + 2 4 6 Trinitrotoluene → 2 Hydroxylamino 4 6 dinitrotoluene + H2O + 2 NADP+ | cytosol | - | k141_32_116 | -
TNTHAC2: 2 4 6 dinitrotoluene meisenheimer dihydrideTNT derived hydroxylamines condensation | 2 Hydroxylamino 4 6 dinitrotoluene + 2 4 6 trinitrotoluene Meisenheimer dihydride complex → N 2 methyl 3 5 dinitrophenyl 4 methyl 3 5 dinitroaniline + H2O + Nitrite | cytosol | - | none (spontaneous) | -
MDNTHAep: N  2 methyl 3 5 dinitrophenyl  4 methyl 3 5 dinitroaniline extrusion pump | N 2 methyl 3 5 dinitrophenyl 4 methyl 3 5 dinitroaniline [cytosol] + H+ [periplasm] → N 2 methyl 3 5 dinitrophenyl 4 methyl 3 5 dinitroaniline [extracellular space] + H+ [cytosol] | several | - | k141_35_71 and k141_49_47 | -
TNTR2x: TNT nitroreductase 2 Hydroxylamino 4 6 dinitrotoluene | H+ + 2 NADH + 2 4 6 Trinitrotoluene → 2 Hydroxylamino 4 6 dinitrotoluene + H2O + 2 NAD+ | cytosol | - | k141_32_116 | -
TNTR3: TNT nitroreductase Meisenheimer monohydride complex forming | H+ + NADPH + 2 2 4 6 Trinitrotoluene → NADP+ + 2 2 4 6 Trinitrotoluene Meisenheimer monohydride complex | cytosol | - | - | -
TNTR4: TNT nitroreductase Meisenheimer dihydride complex forming | H+ + NADPH + 2 2 4 6 Trinitrotoluene Meisenheimer monohydride complex → NADP+ + 2 2 4 6 trinitrotoluene Meisenheimer dihydride complex | cytosol | - | - | -
TNTep: 2 4 6 trinitrotoluene extrusion pump | H+ [periplasm] + 2 4 6 Trinitrotoluene [cytosol] → H+ [cytosol] + 2 4 6 Trinitrotoluene [extracellular space] | several | - | k141_35_71 and k141_49_47 | -